One subsystem of Model Exported from COBRA Toolbox (emilpaulitz/PCM), a genome-scale metabolic model of an organism or community that the file does not name: 5 reactions and 4 genes.

reaction | equation | compartment | EC | gene rule | PMID
3-dehydroquinate hydro-lyase | 3-Dehydroquinate <=> H2O, water + 3-Dehydroshikimate | chloroplast | 4.2.1.10 | ATN13_3G15550 | -
shikimate:NADP+ 3-oxidoreductase | Nicotinamide adenine dinucleotide phosphate - reduced + H+, proton + 3-Dehydroshikimate => Nicotinamide adenine dinucleotide phosphate + Shikimate | chloroplast | 1.1.1.25, 1.1.1.282 | ATN13_3G15550 | -
SA kinase | Adenosine 5-triphosphate + Shikimate => Adenosine 5-diphosphate + H+, proton + Shikimate 3-phosphate | chloroplast | 2.7.1.71 | - | -
phosphoenolpyruvate:3-phosphoshikimate 5-O-(1-carboxyvinyl)-transferase | Phosphoenolpyruvate + Shikimate 3-phosphate <=> Orthophosphate + 5-Enolpyruvyl-shikimate-3-phosphate | chloroplast | 2.5.1.19 | ATN13_1G44140 or ATN13_2G44410 | -
5-O-(1-Carboxyvinyl)-3-phosphoshikimate phosphate-lyase (chorismate-forming) | 5-Enolpyruvyl-shikimate-3-phosphate => Orthophosphate + Chorismate | chloroplast | 4.2.3.5 | ATN13_1G44150 | -

Genes: ATN13_1G44150, ATN13_3G15550, ATN13_1G44140, ATN13_2G44410

Subsystem: MetaCyc:chorismate biosynthesis from 3-dehydroquinate